Cardiolipin Biosynthesis CL(i-13:0/a-25:0/i-16:0/i-18:0) (SMP0056753, PW057671)

Organism: Homo sapiens
Category: Disease

Description:
Cardiolipin (CL) is an important component of the inner mitochondrial membrane where it constitutes about 20% of the total lipid composition. It is essential for the optimal function of numerous enzymes that are involved in mitochondrial energy metabolism. (Wikipedia) Cardiolipin biosynthesis occurs mainly in the mitochondria, but there also exists an alternative synthesis route for CDP-diacylglycerol that takes place in the endoplasmic reticulum. This second route may supplement this pathway. All membrane-localized enzymes are coloured dark green in the image. First, dihydroxyacetone phosphate (or glycerone phosphate) from glycolysis is used by the cytosolic enzyme glycerol-3-phosphate dehydrogenase [NAD(+)] to synthesize sn-glycerol 3-phosphate. Second, the mitochondrial outer membrane enzyme glycerol-3-phosphate acyltransferase esterifies an acyl-group to the sn-1 position of sn-glycerol 3-phosphate to form 1-acyl-sn-glycerol 3-phosphate (lysophosphatidic acid or LPA). Third, the enzyme 1-acyl-sn-glycerol-3-phosphate acyltransferase converts LPA into phosphatidic acid (PA or 1,2-diacyl-sn-glycerol 3-phosphate) by esterifying an acyl-group to the sn-2 position of the glycerol backbone. PA is then transferred to the inner mitochondrial membrane to continue cardiolipin synthesis. Fourth, magnesium-dependent phosphatidate cytidylyltransferase catalyzes the conversion of PA into CDP-diacylglycerol. Fifth, CDP-diacylglycerol--glycerol-3-phosphate 3-phosphatidyltransferase synthesizes phosphatidylglycerophosphate (PGP). Sixth, phosphatidylglycerophosphatase and protein-tyrosine phosphatase dephosphorylates PGP to form phosphatidylglycerol (PG). Last, cardiolipin synthase catalyzes the synthesis of cardiolipin by transferring a phosphatidyl group from a second CDP-diacylglycerol to PG. It requires a divalent metal cation cofactor. Newly synthesized cardiolipins undergo remodeling, a process carried out by the enzyme tafazzin. A mutated tafazzin gene disrupts this post-synthetic remodeling and causes Barth syndrome (BTHS), an X-linked human disease (PMID: 16973164). BTHS patients seem to lack acyl specificity and consequently, many potential cardiolipin species can exist (PMID: 16226238).

Reactions and transport:
1. NADH + Dihydroxyacetone phosphate + Hydrogen Ion => NAD + Glycerol 3-phosphate; enzyme: Glycerol-3-phosphate dehydrogenase [NAD(+)], cytoplasmic (GPD1)
2. Isotridecanoyl-CoA + Glycerol 3-phosphate => Coenzyme A + LPA(i-13:0/0:0); enzyme: Glycerol-3-phosphate acyltransferase 1, mitochondrial (GPAM)
3. LPA(i-13:0/0:0) + Anteisopentacosanoyl-CoA => Coenzyme A + PA(i-13:0/a-25:0); enzyme: 1-acyl-sn-glycerol-3-phosphate acyltransferase epsilon (AGPAT5)
4. Cytidine triphosphate + PA(i-13:0/a-25:0) => CDP-DG(i-13:0/a-25:0) + Pyrophosphate; enzyme: Phosphatidate cytidylyltransferase 2 (CDS2); EC 2.7.7.41
5. CDP-DG(i-13:0/a-25:0) + Glycerol 3-phosphate => Cytidine monophosphate + PGP(i-13:0/a-25:0); enzyme: CDP-diacylglycerol--glycerol-3-phosphate 3-phosphatidyltransferase, mitochondrial (PGS1); EC 2.7.8.5
6. Water + PGP(i-13:0/a-25:0) => PG(i-13:0/a-25:0) + Phosphate; enzyme: Phosphatidylglycerophosphatase and protein-tyrosine phosphatase 1 (PTPMT1)
7. CDP-DG(i-16:0/i-18:0) + PG(i-13:0/a-25:0) => CL(i-13:0/a-25:0/i-16:0/i-18:0) + Cytidine monophosphate; enzyme: Cardiolipin synthase (CRLS1)

Linked pathways:
Glycolysis via Dihydroxyacetone phosphate

Proteins:
Phosphatidate cytidylyltransferase 2 (CDS2, O95674); Cardiolipin synthase (CRLS1, Q9UJA2); CDP-diacylglycerol--glycerol-3-phosphate 3-phosphatidyltransferase, mitochondrial (PGS1, Q32NB8); Glycerol-3-phosphate acyltransferase 1, mitochondrial (GPAM, Q9HCL2); Glycerol-3-phosphate dehydrogenase [NAD(+)], cytoplasmic (GPD1, P21695); Phosphatidylglycerophosphatase and protein-tyrosine phosphatase 1 (PTPMT1, Q8WUK0); 1-acyl-sn-glycerol-3-phosphate acyltransferase epsilon (AGPAT5, Q9NUQ2)

Metabolites:
Anteisopentacosanoyl-CoA; CDP-DG(i-13:0/a-25:0); CDP-DG(i-16:0/i-18:0); CL(i-13:0/a-25:0/i-16:0/i-18:0); Coenzyme A; Cytidine monophosphate; Cytidine triphosphate; Dihydroxyacetone phosphate; Glycerol 3-phosphate; Hydrogen Ion; Isotridecanoyl-CoA; LPA(i-13:0/0:0); NAD; NADH; PA(i-13:0/a-25:0); PG(i-13:0/a-25:0); PGP(i-13:0/a-25:0); Phosphate; Pyrophosphate; Water

References:
PMID 16678169, PMID 21173190, PMID 22409430, PMID 18238778, PMID 16460752, PMID 24549054, PMID 7772607, PMID 14702039, PMID 17974005